Reactions with no subsystem in Escherichia coli HM65
Subsystem of AGORA2 Escherichia coli HM65, a genome-scale metabolic model of Escherichia coli HM65, version 2.01. It holds 34 reactions and 20 genes.

- ADP [cytosol] + 4 H+ [periplasm] + phosphate [cytosol] -> ATP [cytosol] + H2O [cytosol] + 3 H+ [cytosol]. ATP synthase (four protons for one ATP), periplasmatic, no gene assigned.
- 2 H+ [cytosol] + 0.5 O2 [cytosol] + Ubiquinol-8 [cytosol] -> H2O [cytosol] + 2 H+ [periplasm] + Ubiquinone-8 [cytosol]. cytochrome oxidase bd (ubiquinol-8: 2 protons), periplasmatic, no gene assigned.
- Formate [cytosol] + 3 H+ [cytosol] + Ubiquinone-8 [cytosol] -> CO2 [cytosol] + 2 H+ [periplasm] + Ubiquinol-8 [cytosol]. formate dehydrogenase (quinone-8: 2 protons), periplasmatic, no gene assigned.
- Reduced FMN + Isethionic acid + O2 -> FMN + glycolaldehyde + H2O + H+ + Sulfite in the cytosol. FMNH2-dependent monooxygenase (EC 1.14.14.5), encoded by WP_000055976.1 or HM65_RS03340.
- Reduced FMN + methanesulfonate + O2 -> formaldehyde + FMN + H2O + H+ + Sulfite in the cytosol. FMNH2-dependent monooxygenase (methanesulfonate) (EC 1.14.14.34, 1.14.14.5, 1.14.14.), encoded by WP_000055976.1 or HM65_RS03340.
- ethanesulfonate + Reduced FMN + O2 -> Acetaldehyde + FMN + H2O + H+ + Sulfite in the cytosol. FMNH2-dependent monooxygenase (ethanesulfonate), encoded by WP_000055976.1 or HM65_RS03340.
- butanesulfonate + Reduced FMN + O2 -> Butanal + FMN + H2O + H+ + Sulfite in the cytosol. FMNH2-dependent monooxygenase (butanesulfonate) (EC 1.14.14.5), encoded by HM65_RS03340 or WP_000055976.1.
- Reduced FMN + hexanesulfonate + O2 -> FMN + H2O + H+ + hexanal + Sulfite in the cytosol. FMN-dependent monooxygenase (hexanesulfonate), encoded by WP_000055976.1 or HM65_RS03340.
- Reduced FMN + O2 + sulfoacetate -> FMN + glyoxylate + H2O + H+ + Sulfite in the cytosol. FMNH2-dependent monooxygenase (sulfoacetate), encoded by WP_000055976.1 or HM65_RS03340.
- 2 Fe2+ + H+ + NAD+ <-> 2 Fe3+ + NADH in the cytosol. Fe2 NAD oxidoreductase, encoded by HM65_RS03980.
- 0.0030965 10-Formyltetrahydrofolate + 0.0030965 2-Demethylmenaquinone 8 + 0.0030965 5-Methyltetrahydrofolate + 0.0030965 acyl carrier protein + 0.025011 Peptidoglycan polymer (n subunits) + 0.0030965 Adenosylcobalamin + 0.42793 L-alanine + 0.0030965 S-Adenosyl-L-methionine + 0.2467 L-arginine + 0.20083 L-asparagine + 0.20083 L-aspartate + 40.1102 ATP + 0.0030965 calcium(2+) + 0.0030965 Chloride + 0.010648 cardiolipin (tetraoctadecanoyl, n-C18:0) + 0.010648 cardiolipin (14-methyl-hexadecanoyl, anteiso-C17) + 0.010648 cardiolipin (15-methyl-hexadecanoyl, iso-C17) + 0.0030965 CoA + 0.0030965 Co2+ + 0.025011 core oligosaccharide lipid A + 0.084104 CTP + 0.0030965 Cu2+ + 0.076147 L-cysteine + 0.01586 dATP + 0.016181 dCTP + 0.016181 dGTP + DNA replication + 0.02504 dTDP-L-rhamnose + 0.01586 dTTP + 0.0030965 FAD + 0.0030965 Fe2+ + 0.0030965 Fe3+ + 0.21909 L-glutamine + 0.21909 L-glutamate + 0.50987 Glycine + 0.0030965 Reduced glutathione + 0.13541 GTP + 35.5403 H2O + 0.079264 L-histidine + 0.2418 L-isoleucine + 0.0030965 potassium + 0.02504 KDO(2)-lipid IV(A) with laurate + 0.37539 L-leucine + 0.28544 L-lysine + 0.1278 L-methionine + 0.0030965 magnesium + 0.0030965 Mn2+ + 0.0030965 Menaquinone 8 + 0.0030965 NAD+ + 0.0030965 NADP+ + 0.010648 phosphatidylethanolamine (dioctadecanoyl, n-C18:0) + 0.010648 Phosphatidylethanolamine (14-methyl-hexadecanoyl, anteiso-C17) + 0.010648 Phosphatidylethanolamine (15-methyl-hexadecanoyl, iso-C17) + 0.010648 Phosphatidylglycerol (dioctadecanoyl, n-C18:0) + 0.010648 Phosphatidylglycerol (14-methyl-hexadecanoyl, anteiso-C17) + 0.010648 Phosphatidylglycerol (15-methyl-hexadecanoyl, iso-C17) + 0.15452 L-phenylalanine + 0.0030965 Protoheme + 0.18435 L-proline + Protein biosynthesis + 0.0030965 Putrescine + 0.0030965 Pyridoxal 5-phosphate + 0.0030965 Ubiquinone-8 + 0.0030965 Riboflavin + RNA transcription + 0.17946 L-serine + 0.0030965 Siroheme + 0.0030965 sulfate + 0.0030965 Spermidine + 0.0030965 5,6,7,8-Tetrahydrofolate + 0.0030965 Thiamine diphosphate + 0.21107 L-threonine + 0.047202 L-tryptophan + 0.12068 L-tyrosine + 0.025011 Undecaprenyl diphosphate + 0.090832 UTP + 0.35223 L-valine + 0.0030965 Zinc -> 0.025011 Peptidoglycan polymer (n-1 subunits) + 40 ADP + 0.0030965 apoprotein + Produced biomass + 0.0030965 Cobinamide + 0.0030965 5,6-Dimethylbenzimidazole + 40 H+ + 39.9969 phosphate + 0.4846 Diphosphate in the cytosol. bio1, no gene assigned.
- H+ + NADH + Riboflavin -> NAD+ + Reduced riboflavin in the cytosol. flavin reductase (NAD) (EC 1.5.1.36, 1.5.1.41), encoded by HM65_RS12235.
- Reduced ferredoxin + NADP+ -> Oxidized ferredoxin + H+ + NADPH in the cytosol. frdo (EC 1.18.1.2), encoded by HM65_RS14435 or WP_000796345.1.
- Reduced ferredoxin -> Oxidized ferredoxin + Hydrogen in the cytosol. hydrogen:ferredoxin oxidoreductase (EC 1.12.7.2), no gene assigned.
- Hydrogen [cytosol] + 2 H+ [cytosol] + Ubiquinone-8 [cytosol] -> 2 H+ [periplasm] + Ubiquinol-8 [cytosol]. hydrogenase (ubiquinone-8: 2 protons), periplasmatic, no gene assigned.
- Hydrogen [cytosol] + 2 H+ [cytosol] + Menaquinone 8 [cytosol] -> 2 H+ [periplasm] + Menaquinol 8 [cytosol]. Hydrogenase (menaquinone8: 2 protons), periplasmatic, no gene assigned.
- 2 H+ [cytosol] + Menaquinol 8 [cytosol] + 0.5 O2 [cytosol] -> H2O [cytosol] + 2 H+ [periplasm] + Menaquinone 8 [cytosol]. cytochrome oxidase bd (menaquinol-8: 2 protons), periplasmatic, no gene assigned.
- H+ + Menaquinone 8 + NADH -> Menaquinol 8 + NAD+ in the cytosol. NADH dehydrogenase (menaquinone-8 & 0 protons) (EC 1.6.5.3), encoded by HM65_RS19730 or WP_001295966.1.
- Dimethyl sulfoxide + Menaquinol 8 -> Dimethyl sulfide + H2O + Menaquinone 8 in the cytosol. Dimethyl sulfoxide reductase (Menaquinol 8) (EC 1.8.5.3), encoded by HM65_RS03530 and HM65_RS03525 and HM65_RS03535.
- 2 H+ [cytosol] + Menaquinol 8 [cytosol] + Nitrate [cytosol] -> H2O [cytosol] + 2 H+ [periplasm] + Menaquinone 8 [cytosol] + Nitrite [cytosol]. Nitrate reductase (Menaquinol-8), periplasmatic, no gene assigned.
- 5 H+ + 3 NADH + Nitrite -> 2 H2O + 3 NAD+ + Ammonium in the cytosol. nitrite Reductase (NADH) (EC 1.7.1.15), encoded by HM65_RS20045 and HM65_RS20050 and unknown gene.
- 5 H+ + 3 NADPH + Nitrite -> 2 H2O + 3 NADP+ + Ammonium in the cytosol. Nitrite reductase (NADP) (EC 1.7.1.4), encoded by HM65_RS20045 or HM65_RS20050.
- 6 Ferricytochrome c + 2 H2O + Ammonium <-> 6 Ferrocytochrome C + 8 H+ + Nitrite in the cytosol. Cytochrome c nitrite reductase (EC 1.7.2.2), encoded by HM65_RS17810 or HM65_RS26850.
- H+ + Menaquinol 8 + Trimethylamine N-oxide -> H2O + Menaquinone 8 + trimethylamine in the cytosol. Trimethylamine N-oxide reductase (menaquinol 8) (EC 1.6.6.9), encoded by HM65_RS03535 and HM65_RS03525 and HM65_RS03530.
- H+ [periplasm] + Menaquinol 8 [cytosol] + Trimethylamine N-oxide [periplasm] -> H2O [periplasm] + Menaquinone 8 [cytosol] + trimethylamine [periplasm]. Trimethylamine N-oxide reductase menaquinol 8 (extracellular) irreversible, periplasmatic, no gene assigned.
- 2-Demethylmenaquinol 8 [cytosol] + H+ [periplasm] + Trimethylamine N-oxide [periplasm] <-> 2-Demethylmenaquinone 8 [cytosol] + H2O [periplasm] + trimethylamine [periplasm]. Trimethylamine N-oxide reductase demethylmenaquinol 8 (extracellular), periplasmatic, no gene assigned.
- 2-Demethylmenaquinone 8 + Hydrogen -> 2-Demethylmenaquinol 8 in the cytosol. Hydrogenase (Demethylmenaquinone-8: 2 protons) (EC 1.12.99.6), encoded by (HM65_RS09020 or HM65_RS03175) and (HM65_RS09005 or HM65_RS03180).
- 2-Demethylmenaquinol 8 + Dimethyl sulfoxide -> 2-Demethylmenaquinone 8 + Dimethyl sulfide + H2O in the cytosol. Dimethyl sulfoxide reductase (Demethylmenaquinol 8) (EC 1.8.5.3), encoded by HM65_RS03525 and HM65_RS03530 and HM65_RS03535.
- 2-Demethylmenaquinone 8 + H+ + NADH -> 2-Demethylmenaquinol 8 + NAD+ in the cytosol. NADH dehydrogenase (demethylmenaquinone-8 & 0 protons) (EC 1.6.5.3), encoded by HM65_RS19730 or WP_001295966.1.
- 2-Demethylmenaquinol 8 + H+ + Trimethylamine N-oxide -> 2-Demethylmenaquinone 8 + H2O + trimethylamine in the cytosol. Trimethylamine N-oxide reductase (demethylmenaquinol 8) (EC 1.6.6.9), encoded by HM65_RS03535 and HM65_RS03525 and HM65_RS03530.
- H+ + NADH + Ubiquinone-8 -> NAD+ + Ubiquinol-8 in the cytosol. NADH dehydrogenase (ubiquinone-8 ) (EC 1.6.5.3), encoded by WP_001295966.1 or HM65_RS19730.
- 4.5 H+ [cytosol] + NADH [cytosol] + Ubiquinone-8 [cytosol] -> 3.5 H+ [periplasm] + NAD+ [cytosol] + Ubiquinol-8 [cytosol]. NADH dehydrogenase (ubiquinone-8 & 3.5 protons), periplasmatic, no gene assigned.
- 2 H+ [cytosol] + Nitrate [cytosol] + Ubiquinol-8 [cytosol] -> H2O [cytosol] + 2 H+ [periplasm] + Nitrite [cytosol] + Ubiquinone-8 [cytosol]. Nitrate reductase (Ubiquinol-8), periplasmatic, no gene assigned.
- Glycerol 3-phosphate + Chinone <-> Dihydroxyacetone phosphate + Hydroquinone in the cytosol. sn-glycerol 3-phosphate:quinone oxidoreductase, encoded by WP_000448157.1.